SRR9220645.asm1 (Gibbons-Lab/2021_microbiome_course_data): Redox Metabolism
Organism: an organism or community that the file does not name
4 reactions and 5 genes.
The model file names no subsystems; reactions are grouped by the subsystem or pathway that their identifiers have in BiGG, VMH, KEGG or MetaCyc, so a group may be only a fragment of its pathway.

reaction | equation | compartment | EC | gene rule | PMID
Aldehyde dehydrogenase  formaldehyde  NAD | Formaldehyde + H2O + Nicotinamide adenine dinucleotide -> Formate + 2 H+ + Nicotinamide adenine dinucleotide - reduced | cytosol | 1.2.1.46 | k141_32_18 or k141_48_20 | -
CYTBD2 | 2 H+ [cytosol] + Menaquinol 8 [cytosol] + 0.5 O2 [cytosol] -> H2O [cytosol] + 2 H+ [extracellular space] + Menaquinone 8 [cytosol] | several | - | k141_81_16 | -
CMCBTFL | Carboxymycobactin T (R=8 carbon, final carbon is carboxyl group) [cytosol] + Iron (Fe3+) [extracellular space] -> Iron(III) chelated carboxymycobactin T (R=8 carbon, final carbon is carboxyl group) [cytosol] | several | - | k141_211_10 and k141_84_27 | -
CMCBTFU | Iron(III) chelated carboxymycobactin T (R=8 carbon, final carbon is carboxyl group) -> Carboxymycobactin T (R=8 carbon, final carbon is carboxyl group) + Iron (Fe3+) + H+ | cytosol | - | k141_211_10 and k141_84_27 | -